One subsystem of AGORA2 Klebsiella pneumoniae 1191100241, a genome-scale metabolic model of Klebsiella pneumoniae 1191100241, version 2.01: 12 reactions and 14 genes.
Reactions are grouped by the subsystem they have in other AGORA2 strains.

1. N-Acetyl-D-galactosaminyl-(N-acetylneuraminyl)-D-galactosyl-D-glucosylceramide Hydrolase
   N-Acetyl-D-galactosaminyl-1,4-beta-N-acetylneuraminyl-2,3-alpha-D- galactosyl-1,4-beta-D-glucosylceramide + H2O <-> N-acetylneuraminate + GA2  (cytoplasm)
   Genes: ISC_RS0103480 or ISC_RS0125225 or WP_019725438.1 or WP_019725518.1

2. (N-Acetylneuraminyl)-D-galactosyl-D-glucosylceramide hydrolase
   beta-D-Galactosyl-1,4-beta-D-glucosylceramide + N-acetylneuraminate <-> alpha-N-acetylneuraminosyl-(2->3)-beta-D-galactosyl-(1->4)-beta-D-glucosylceramide(1-) + H2O  (cytoplasm)
   Genes: WP_019725438.1 or WP_019725518.1 or ISC_RS0103480 or ISC_RS0125225

3. beta-D-Galactosyl-1,4-beta-D-glucosylceramide galactohydrolase
   beta-D-Galactosyl-1,4-beta-D-glucosylceramide + H2O <-> D-Galactose + D-glucosyl-N-acylsphingosine  (cytoplasm)
   Genes: ISC_RS0112835 or ISC_RS0106150 or WP_019725355.1 or ISC_RS0128660 or WP_002892001.1 or ISC_RS0118640

4. beta-D-Galactosyl-1,4-beta-D-glucosylceramide galactohydrolase
   beta-D-Galactosyl-1,4-beta-D-glucosylceramide + H2O <-> beta D-Galactose + D-glucosyl-N-acylsphingosine  (cytoplasm)
   Genes: ISC_RS0128660 or WP_019725355.1 or WP_002892001.1 or ISC_RS0118640 or ISC_RS0112835 or ISC_RS0106150

5. Phosphatidate Phosphatase, EC 3.1.3.4
   ceramide 1-phosphate(2-) + H2O -> N-acylsphingosine + phosphate  (cytoplasm)
   Genes: WP_002911505.1

6. Sphingomyelin Synthase (Homo Sapiens)
   N-acylsphingosine + Phosphatidylcholine -> diglyceride + sphingomyelin betaine  (cytoplasm)
   Genes: WP_002921035.1
   MetaNetX MNXR104453

7. Sphingomyelin Phosphodiesterase, EC 3.1.4.12
   H2O + sphingomyelin betaine -> choline phosphate(1-) + N-acylsphingosine + H+  (cytoplasm)
   Genes: ISC_RS0118665

8. S-Adenosyl-L-Methionine:Phosphodimethylethanolamine N-Methyltransferase, EC 2.1.1.103
   Phosphodimethylethanolamine + S-Adenosyl-L-methionine <-> S-Adenosyl-L-homocysteine + choline phosphate(1-)  (cytoplasm)
   Genes: WP_025987919.1
   KEGG R06869; MetaNetX MNXR105386

9. S-Adenosyl-L-Methionine:Methylethanolamine Phosphate N-Methyltransferase, EC 2.1.1.103
   N-methylethanolaminium phosphate(1-) + S-Adenosyl-L-methionine <-> Phosphodimethylethanolamine + S-Adenosyl-L-homocysteine + 2 H+  (cytoplasm)
   Genes: WP_025987919.1
   KEGG R06868; MetaNetX MNXR105385

10. Phosphatidate Phosphatase, EC 3.1.3.4
   H2O + sphingosine 1-phosphate(1-) -> phosphate + sphingosine(1+)  (cytoplasm)
   Genes: WP_002911505.1

11. Sialidase, Cytosol (Neu2)
   N-acetylneuraminosyl-D-galactosyl-N-acetyl-D-galactosaminyl-(N-acetylneuraminosyl)-D-galactosyl-D-glucosylceramide dianion + H2O -> N-acetylneuraminate + ganglioside GM1  (cytoplasm)
   Genes: WP_019725438.1 or WP_019725518.1 or ISC_RS0103480 or ISC_RS0125225

12. 3-Sn-Phosphatidate Phosphohydrolase Sphingolipid Metabolism, EC 3.1.3.4
   H2O + (2S,3R)-2-azaniumyl-3-hydroxyoctadecyl phosphate -> phosphate + sphinganine(1+)  (cytoplasm)
   Genes: WP_002911505.1

Genes: ISC_RS0103480, ISC_RS0125225, WP_019725438.1, WP_019725518.1, ISC_RS0112835, ISC_RS0106150, WP_019725355.1, ISC_RS0128660, WP_002892001.1, ISC_RS0118640, WP_002911505.1, ISC_RS0118665, WP_002921035.1, WP_025987919.1

Subsystem: Sphingolipid metabolism